One subsystem of SRR9220606.asm1 (Gibbons-Lab/2021_microbiome_course_data), a genome-scale metabolic model of an organism or community that the file does not name: 11 reactions and 6 genes.
The model file names no subsystems; reactions are grouped by the subsystem or pathway that their identifiers have in BiGG, VMH, KEGG or MetaCyc, so a group may be only a fragment of its pathway.

1. TNT nitroreductase 4 Hydroxylamino 2 6 dinitrotoluene
   H+ + 2 NADPH + 2 4 6 Trinitrotoluene → 4 Hydroxylamino 2 6 dinitrotoluene + H2O + 2 NADP+  (cytosol)
   Genes: k141_711_26 or k141_949_533

2. 2 4 6 dinitrotoluene meisenheimer dihydrideTNT derived hydroxylamines condensation
   4 Hydroxylamino 2 6 dinitrotoluene + 2 4 6 trinitrotoluene Meisenheimer dihydride complex → N N bis 3 5 dinitrotolyl amine + H2O + Nitrite  (cytosol)
   Genes: none (spontaneous)

3. N N bis 3 5 dinitrotolyl  amine extrusion pump
   N N bis 3 5 dinitrotolyl amine [cytosol] + H+ [periplasm] → N N bis 3 5 dinitrotolyl amine [extracellular space] + H+ [cytosol]
   Genes: k141_1001_36 and k141_575_25 and k141_575_26

4. TNT nitroreductase 4 Hydroxylamino 2 6 dinitrotoluene
   H+ + 2 NADH + 2 4 6 Trinitrotoluene → 4 Hydroxylamino 2 6 dinitrotoluene + H2O + 2 NAD+  (cytosol)
   Genes: k141_576_65 or k141_711_26

5. TNT nitroreductase 2 Hydroxylamino 4 6 dinitrotoluene
   H+ + 2 NADPH + 2 4 6 Trinitrotoluene → 2 Hydroxylamino 4 6 dinitrotoluene + H2O + 2 NADP+  (cytosol)
   Genes: k141_711_26

6. 2 4 6 dinitrotoluene meisenheimer dihydrideTNT derived hydroxylamines condensation
   2 Hydroxylamino 4 6 dinitrotoluene + 2 4 6 trinitrotoluene Meisenheimer dihydride complex → N 2 methyl 3 5 dinitrophenyl 4 methyl 3 5 dinitroaniline + H2O + Nitrite  (cytosol)
   Genes: none (spontaneous)

7. N  2 methyl 3 5 dinitrophenyl  4 methyl 3 5 dinitroaniline extrusion pump
   N 2 methyl 3 5 dinitrophenyl 4 methyl 3 5 dinitroaniline [cytosol] + H+ [periplasm] → N 2 methyl 3 5 dinitrophenyl 4 methyl 3 5 dinitroaniline [extracellular space] + H+ [cytosol]
   Genes: k141_1001_36 and k141_575_25 and k141_575_26

8. TNT nitroreductase 2 Hydroxylamino 4 6 dinitrotoluene
   H+ + 2 NADH + 2 4 6 Trinitrotoluene → 2 Hydroxylamino 4 6 dinitrotoluene + H2O + 2 NAD+  (cytosol)
   Genes: k141_711_26

9. TNT nitroreductase Meisenheimer monohydride complex forming
   H+ + NADPH + 2 2 4 6 Trinitrotoluene → NADP+ + 2 2 4 6 Trinitrotoluene Meisenheimer monohydride complex  (cytosol)
   Genes: k141_711_26

10. TNT nitroreductase Meisenheimer dihydride complex forming
   H+ + NADPH + 2 2 4 6 Trinitrotoluene Meisenheimer monohydride complex → NADP+ + 2 2 4 6 trinitrotoluene Meisenheimer dihydride complex  (cytosol)
   Genes: k141_711_26

11. 2 4 6 trinitrotoluene extrusion pump
   H+ [periplasm] + 2 4 6 Trinitrotoluene [cytosol] → H+ [cytosol] + 2 4 6 Trinitrotoluene [extracellular space]
   Genes: k141_1001_36 and k141_575_25 and k141_575_26

Subsystem: Xenobiotic tolerance